One subsystem of Gut microbiome atlas model msp_0416, a genome-scale metabolic model of [Bacteroides] sp. CAG:709 (metagenomic species pangenome msp_0416): 18 reactions.
The model file names no subsystems; reactions are grouped by the subsystem or pathway that their identifiers have in BiGG, VMH, KEGG or MetaCyc, so a group may be only a fragment of its pathway.

1. ATP:D-ribose 5-phosphotransferase, EC 2.7.1.15
   ATP + D-Ribose => ADP + ribose-5-phosphate  (cytosol)

2. ATP:D-ribose-5-phosphate pyrophosphotransferase, EC 2.7.6.1
   ATP + ribose-5-phosphate => AMP + PRPP  (cytosol)

3. D-Ribose-5-phosphate ketol-isomerase, EC 5.3.1.6
   ribose-5-phosphate <=> D-Ribulose5-phosphate  (cytosol)

4. D-Ribulose-5-phosphate 3-epimerase, EC 5.1.3.1
   D-Ribulose5-phosphate <=> D-Xylulose5-phosphate  (cytosol)

5. D-Ribose 1,5-phosphomutase, EC 5.4.2.2, 5.4.2.7
   Ribose 1-phosphate <=> ribose-5-phosphate  (cytosol)

6. beta-D-Glucose:NAD+ 1-oxoreductase, EC 1.1.1.47
   NAD + beta-D-Glucose <=> NADH + H+ + Gluconolactone  (cytosol)

7. D-Glucono-1,5-lactone lactonohydrolase, EC 3.1.1.17
   H2O + Gluconolactone => H+ + GLCN  (cytosol)

8. beta-D-Glucose:NADP+ 1-oxoreductase, EC 1.1.1.47
   NADP + beta-D-Glucose <=> NADPH + H+ + Gluconolactone  (cytosol)

9. ATP:2-dehydro-3-deoxy-D-gluconate 6-phosphotransferase, EC 2.7.1.45
   ATP + 2-keto-3-deoxygluconate => ADP + 2-Keto-3-deoxy-6-phosphogluconate  (cytosol)

10. 2-dehydro-3-deoxy-D-gluconate-6-phosphate, EC 4.1.2.14
   2-Keto-3-deoxy-6-phosphogluconate <=> Pyruvate + Glyceraldehyde3-phosphate  (cytosol)

11. 2-Deoxy-D-ribose-5-phosphate acetaldehyde-lyase, EC 4.1.2.4
   deoxyribose-5-phosphate <=> Acetaldehyde + Glyceraldehyde3-phosphate  (cytosol)

12. Sedoheptulose-7-phosphate:D-glyceraldehyde-3-phosphate, EC 2.2.1.1
   Glyceraldehyde3-phosphate + Sedoheptulose7-phosphate => ribose-5-phosphate + D-Xylulose5-phosphate  (cytosol)

13. Sedoheptulose-7-phosphate:D-glyceraldehyde-3-phosphate, EC 2.2.1.2
   Glyceraldehyde3-phosphate + Sedoheptulose7-phosphate <=> D-fructose-6-phosphate + D-Erythrose4-phosphate  (cytosol)

14. 6-Phospho-D-glucono-1,5-lactone lactonohydrolase, EC 3.1.1.31
   H2O + 6-phospho-D-glucono-1-5-lactone => H+ + 6-Phospho-D-gluconate  (cytosol)

15. 2-Deoxy-D-ribose 1-phosphate 1,5-phosphomutase, EC 5.4.2.7
   deoxyribose-1-phosphate <=> deoxyribose-5-phosphate  (cytosol)

16. Deoxyribokinase, EC 2.7.1.15
   ADP + deoxyribose-5-phosphate <=> ATP + Thyminose  (cytosol)

17. D-glucose:ubiquinone oxidoreductase, EC 1.1.5.2
   D-Glucose + Q => Gluconolactone + QH2  (cytosol)

18. glycerate kinase, EC 2.7.1.31
   ATP + Glycerate => ADP + 2-Phospho-D-glycerate  (cytosol)

Subsystem: Pentose phosphate pathway